AGORA2 Lachnoclostridium nov ERR1022430: Tryptophan metabolism
Organism: Lachnoclostridium nov ERR1022430
8 reactions and 7 genes.
Reactions are grouped by the subsystem they have in other AGORA2 strains.

reaction | equation | compartment | EC | gene rule | PMID
anthranilate synthase | chorismate + L-glutamine -> anthranilate + L-glutamate + proton + Pyruvate | cytoplasm | 4.1.3.27 | ERR1022430.contigs.RAST.CDS.1327 and ERR1022430.contigs.RAST.CDS.1326 | -
anthranilate phosphoribosyltransferase | anthranilate + 5-Phospho-alpha-D-ribose 1-diphosphate -> Diphosphate + N-(5-Phospho-D-ribosyl)anthranilate | cytoplasm | 2.4.2.18 | ERR1022430.contigs.RAST.CDS.1325 | -
phosphoribosylanthranilate isomerase | N-(5-Phospho-D-ribosyl)anthranilate <-> 1-(2-Carboxyphenylamino)-1-deoxy-D-ribulose 5-phosphate | cytoplasm | 5.3.1.24 | ERR1022430.contigs.RAST.CDS.1323 | -
indole-3-glycerol-phosphate synthase | 1-(2-Carboxyphenylamino)-1-deoxy-D-ribulose 5-phosphate + proton -> C-(3-Indolyl)-glycerol 3-phosphate + Carbon dioxide + Water | cytoplasm | 4.1.1.48 | ERR1022430.contigs.RAST.CDS.1324 | -
tryptophan synthase (indoleglycerol phosphate) | C-(3-Indolyl)-glycerol 3-phosphate + L-serine -> Glyceraldehyde 3-phosphate + Water + L-tryptophan | cytoplasm | 4.2.1.20 | ERR1022430.contigs.RAST.CDS.1321 and ERR1022430.contigs.RAST.CDS.1322 | -
(1S,2R)-1-C-(indol-3-yl)glycerol 3-phosphate | C-(3-Indolyl)-glycerol 3-phosphate <-> Glyceraldehyde 3-phosphate + Indole | cytoplasm | 4.2.1.20 | ERR1022430.contigs.RAST.CDS.1321 and ERR1022430.contigs.RAST.CDS.1322 | -
tryptophan synthase (indole) | Indole + L-serine -> Water + L-tryptophan | cytoplasm | 4.2.1.122, 4.2.1.20 | ERR1022430.contigs.RAST.CDS.1322 and ERR1022430.contigs.RAST.CDS.1321 | -
anthranilate synthase 2 | chorismate + Ammonium -> anthranilate + Water + proton + Pyruvate | cytoplasm | 4.1.3.27 | ERR1022430.contigs.RAST.CDS.1327 and ERR1022430.contigs.RAST.CDS.1326 | -